Fatty acid elongation in mitochondria in Chlamydomonas reinhardtii
Subsystem of C_reinhardtii_iCre1355_auto (ankueken/network_reduction_by_balanced_complexes), a genome-scale metabolic model of Chlamydomonas reinhardtii. It holds 36 reactions and 5 genes.

1. acetyl-CoA C-acyltransferase (C6:0) (ACACT2m), EC 2.3.1.16, 2.3.1.9
   Acetyl-CoA + Butanoyl-CoA => 3-Oxohexanoyl-CoA + CoA  (mitochondria)
   Genes: Cre17.g723650.t1.2

2. 3-hydroxyacyl-CoA dehydrogenase (C6:0) (HACD2m_f), EC 1.1.1.211, 1.1.1.35
   3-Oxohexanoyl-CoA + H+ + NADH => (S)-3-Hydroxyhexanoyl-CoA + NAD+  (mitochondria)
   Genes: Cre16.g695050.t1.2 or Cre06.g308100.t1.2

3. enoyl-CoA hydratase (C6:0) (ECOAH2m_f), EC 4.2.1.17, 4.2.1.74
   (S)-3-Hydroxyhexanoyl-CoA => H2O + trans-Hex-2-enoyl-CoA  (mitochondria)
   Genes: Cre10.g463150.t1.1

4. trans-2-enoyl-CoA reductase (NADPH) (C6:0) (ACOAR2m), EC 1.3.1.8
   H+ + trans-Hex-2-enoyl-CoA + NADPH => Hexanoyl-CoA (n-C6:0CoA) + NADP+  (mitochondria)
   Genes: Cre14.g615050.t1.2

5. acetyl-CoA C-acyltransferase (C8:0) (ACACT3m), EC 2.3.1.9
   Acetyl-CoA + Hexanoyl-CoA (n-C6:0CoA) => 3-Oxooctanoyl-CoA + CoA  (mitochondria)
   Genes: Cre17.g723650.t1.2

6. 3-hydroxyacyl-CoA dehydrogenase (C8:0) (HACD3m_f), EC 1.1.1.211, 1.1.1.35
   3-Oxooctanoyl-CoA + H+ + NADH => (S)-3-Hydroxyoctanoyl-CoA + NAD+  (mitochondria)
   Genes: Cre16.g695050.t1.2 or Cre06.g308100.t1.2

7. enoyl-CoA hydratase (C8:0) (ECOAH3m_f), EC 4.2.1.17, 4.2.1.74
   (S)-3-Hydroxyoctanoyl-CoA => H2O + trans-Oct-2-enoyl-CoA  (mitochondria)
   Genes: Cre10.g463150.t1.1

8. trans-2-enoyl-CoA reductase (NADPH) (C8:0) (ACOAR3m), EC 1.3.1.38, 1.3.1.8
   H+ + NADPH + trans-Oct-2-enoyl-CoA => NADP+ + Octanoyl-CoA (n-C8:0CoA)  (mitochondria)
   Genes: Cre14.g615050.t1.2

9. acetyl-CoA C-acyltransferase (C10:0) (ACACT4m), EC 2.3.1.16, 2.3.1.9
   Acetyl-CoA + Octanoyl-CoA (n-C8:0CoA) => 3-Oxodecanoyl-CoA + CoA  (mitochondria)
   Genes: Cre17.g723650.t1.2

10. 3-hydroxyacyl-CoA dehydrogenase (C10:0) (HACD4m_f), EC 1.1.1.211, 1.1.1.35
   3-Oxodecanoyl-CoA + H+ + NADH => (S)-3-Hydroxydecanoyl-CoA + NAD+  (mitochondria)
   Genes: Cre16.g695050.t1.2 or Cre06.g308100.t1.2

11. enoyl-CoA hydratase (C10:0) (ECOAH4m_f), EC 4.2.1.17, 4.2.1.74
   (S)-3-Hydroxydecanoyl-CoA => trans-Dec-2-enoyl-CoA + H2O  (mitochondria)
   Genes: Cre10.g463150.t1.1

12. trans-2-enoyl-CoA reductase (NADPH) (C10:0) (ACOAR4m), EC 1.3.1.8
   trans-Dec-2-enoyl-CoA + H+ + NADPH => Decanoyl-CoA (n-C10:0CoA) + NADP+  (mitochondria)
   Genes: Cre14.g615050.t1.2

13. acetyl-CoA C-acyltransferase (C12:0) (ACACT5m), EC 2.3.1.9
   Acetyl-CoA + Decanoyl-CoA (n-C10:0CoA) => 3-Oxododecanoyl-CoA + CoA  (mitochondria)
   Genes: Cre17.g723650.t1.2

14. 3-hydroxyacyl-CoA dehydrogenase (C12:0) (HACD5m_f), EC 1.1.1.211, 1.1.1.35
   3-Oxododecanoyl-CoA + H+ + NADH => (S)-3-Hydroxydodecanoyl-CoA + NAD+  (mitochondria)
   Genes: Cre16.g695050.t1.2 or Cre06.g308100.t1.2

15. enoyl-CoA hydratase (C12:0) (ECOAH5m_f), EC 4.2.1.17, 4.2.1.74
   (S)-3-Hydroxydodecanoyl-CoA => trans-Dodec-2-enoyl-CoA + H2O  (mitochondria)
   Genes: Cre10.g463150.t1.1

16. trans-2-enoyl-CoA reductase (NADPH) (C12:0) (ACOAR5m), EC 1.3.1.38, 1.3.1.8
   trans-Dodec-2-enoyl-CoA + H+ + NADPH => Dodecanoyl-CoA (n-C12:0CoA) + NADP+  (mitochondria)
   Genes: Cre14.g615050.t1.2

17. acetyl-CoA C-acyltransferase (C14:0) (ACACT6m), EC 2.3.1.16, 2.3.1.9
   Acetyl-CoA + Dodecanoyl-CoA (n-C12:0CoA) => 3-Oxotetradecanoyl-CoA + CoA  (mitochondria)
   Genes: Cre17.g723650.t1.2

18. 3-hydroxyacyl-CoA dehydrogenase (C14:0) (HACD6m_f), EC 1.1.1.211, 1.1.1.35
   3-Oxotetradecanoyl-CoA + H+ + NADH => (S)-3-Hydroxytetradecanoyl-CoA + NAD+  (mitochondria)
   Genes: Cre16.g695050.t1.2 or Cre06.g308100.t1.2

19. enoyl-CoA hydratase (C14:0) (ECOAH6m_f), EC 4.2.1.17, 4.2.1.74
   (S)-3-Hydroxytetradecanoyl-CoA => H2O + trans-Tetradec-2-enoyl-CoA  (mitochondria)
   Genes: Cre10.g463150.t1.1

20. trans-2-enoyl-CoA reductase (NADPH) (C14:0) (ACOAR6m), EC 1.3.1.38, 1.3.1.8
   H+ + NADPH + trans-Tetradec-2-enoyl-CoA => NADP+ + Tetradecanoyl-CoA (n-C14:0CoA)  (mitochondria)
   Genes: Cre14.g615050.t1.2

21. acetyl-CoA C-acyltransferase (C16:0) (ACACT7m), EC 2.3.1.155, 2.3.1.16, 2.3.1.9
   Acetyl-CoA + Tetradecanoyl-CoA (n-C14:0CoA) => 3-Oxohexadecanoyl-CoA + CoA  (mitochondria)
   Genes: Cre17.g723650.t1.2

22. 3-hydroxyacyl-CoA dehydrogenase (C16:0) (HACD7m_f), EC 1.1.1.211, 1.1.1.35
   3-Oxohexadecanoyl-CoA + H+ + NADH => (S)-3-Hydroxyhexadecanoyl-CoA + NAD+  (mitochondria)
   Genes: Cre16.g695050.t1.2 or Cre06.g308100.t1.2

23. enoyl-CoA hydratase (C16:0) (ECOAH7m_f), EC 4.2.1.17, 4.2.1.74
   (S)-3-Hydroxyhexadecanoyl-CoA => H2O + trans-Hexadec-2-enoyl-CoA  (mitochondria)
   Genes: Cre10.g463150.t1.1

24. trans-2-enoyl-CoA reductase (NADPH) (C16:0) (ACOAR7m), EC 1.3.1.38, 1.3.1.8
   H+ + trans-Hexadec-2-enoyl-CoA + NADPH => NADP+ + Palmitoyl-CoA (n-C16:0CoA)  (mitochondria)
   Genes: Cre14.g615050.t1.2

25. enoyl-CoA hydratase (C16:0) (ECOAH7m_b), EC 4.2.1.17, 4.2.1.74
   H2O + trans-Hexadec-2-enoyl-CoA => (S)-3-Hydroxyhexadecanoyl-CoA  (mitochondria)
   Genes: Cre10.g463150.t1.1

26. 3-hydroxyacyl-CoA dehydrogenase (C16:0) (HACD7m_b), EC 1.1.1.211, 1.1.1.35
   (S)-3-Hydroxyhexadecanoyl-CoA + NAD+ => 3-Oxohexadecanoyl-CoA + H+ + NADH  (mitochondria)
   Genes: Cre16.g695050.t1.2 or Cre06.g308100.t1.2

27. enoyl-CoA hydratase (C14:0) (ECOAH6m_b), EC 4.2.1.17, 4.2.1.74
   H2O + trans-Tetradec-2-enoyl-CoA => (S)-3-Hydroxytetradecanoyl-CoA  (mitochondria)
   Genes: Cre10.g463150.t1.1

28. 3-hydroxyacyl-CoA dehydrogenase (C14:0) (HACD6m_b), EC 1.1.1.211, 1.1.1.35
   (S)-3-Hydroxytetradecanoyl-CoA + NAD+ => 3-Oxotetradecanoyl-CoA + H+ + NADH  (mitochondria)
   Genes: Cre16.g695050.t1.2 or Cre06.g308100.t1.2

29. enoyl-CoA hydratase (C12:0) (ECOAH5m_b), EC 4.2.1.17, 4.2.1.74
   trans-Dodec-2-enoyl-CoA + H2O => (S)-3-Hydroxydodecanoyl-CoA  (mitochondria)
   Genes: Cre10.g463150.t1.1

30. 3-hydroxyacyl-CoA dehydrogenase (C12:0) (HACD5m_b), EC 1.1.1.211, 1.1.1.35
   (S)-3-Hydroxydodecanoyl-CoA + NAD+ => 3-Oxododecanoyl-CoA + H+ + NADH  (mitochondria)
   Genes: Cre16.g695050.t1.2 or Cre06.g308100.t1.2

31. enoyl-CoA hydratase (C10:0) (ECOAH4m_b), EC 4.2.1.17, 4.2.1.74
   trans-Dec-2-enoyl-CoA + H2O => (S)-3-Hydroxydecanoyl-CoA  (mitochondria)
   Genes: Cre10.g463150.t1.1

32. 3-hydroxyacyl-CoA dehydrogenase (C10:0) (HACD4m_b), EC 1.1.1.211, 1.1.1.35
   (S)-3-Hydroxydecanoyl-CoA + NAD+ => 3-Oxodecanoyl-CoA + H+ + NADH  (mitochondria)
   Genes: Cre16.g695050.t1.2 or Cre06.g308100.t1.2

33. enoyl-CoA hydratase (C8:0) (ECOAH3m_b), EC 4.2.1.17, 4.2.1.74
   H2O + trans-Oct-2-enoyl-CoA => (S)-3-Hydroxyoctanoyl-CoA  (mitochondria)
   Genes: Cre10.g463150.t1.1

34. 3-hydroxyacyl-CoA dehydrogenase (C8:0) (HACD3m_b), EC 1.1.1.211, 1.1.1.35
   (S)-3-Hydroxyoctanoyl-CoA + NAD+ => 3-Oxooctanoyl-CoA + H+ + NADH  (mitochondria)
   Genes: Cre16.g695050.t1.2 or Cre06.g308100.t1.2

35. enoyl-CoA hydratase (C6:0) (ECOAH2m_b), EC 4.2.1.17, 4.2.1.74
   H2O + trans-Hex-2-enoyl-CoA => (S)-3-Hydroxyhexanoyl-CoA  (mitochondria)
   Genes: Cre10.g463150.t1.1

36. 3-hydroxyacyl-CoA dehydrogenase (C6:0) (HACD2m_b), EC 1.1.1.211, 1.1.1.35
   (S)-3-Hydroxyhexanoyl-CoA + NAD+ => 3-Oxohexanoyl-CoA + H+ + NADH  (mitochondria)
   Genes: Cre16.g695050.t1.2 or Cre06.g308100.t1.2